Biosynthesis of cofactors - Pseudoxanthomonas koreensis
KEGG pathway pkq01240
Organism: Pseudoxanthomonas koreensis (Prokaryotes > Bacteria > other Gammaproteobacteria > Pseudoxanthomonas)
Derived from the reference map by orthology, which does not show that the pathway is active here.
Only part of this genome's gene assignments is listed here.
Class: Pathway map

[Heme biosynthesis, plants and bacteria, glutamate => heme (module M00121, complete in this genome)]
Step 1: L-Glutamate => L-Glutamyl-tRNA(Glu). tRNA(Glu) + L-Glutamate + ATP <=> L-Glutamyl-tRNA(Glu) + Diphosphate + AMP (R05578, EC 6.1.1.17). Catalysed by glutamyl-tRNA synthetase: gltX (ACEJ41_03550).
Step 2: L-Glutamyl-tRNA(Glu) => (S)-4-Amino-5-oxopentanoate. L-Glutamyl-tRNA(Glu) + NADPH + H+ <=> (S)-4-Amino-5-oxopentanoate + tRNA(Glu) + NADP+ (R04109, EC 1.2.1.70). Catalysed by glutamyl-tRNA reductase: hemA (ACEJ41_03120).
Step 3: (S)-4-Amino-5-oxopentanoate => 5-Aminolevulinate. 5-Aminolevulinate <=> (S)-4-Amino-5-oxopentanoate (R02272, EC 5.4.3.8). Catalysed by glutamate-1-semialdehyde 2,1-aminomutase: hemL (ACEJ41_02320).
Step 4: 5-Aminolevulinate => Porphobilinogen. 2 5-Aminolevulinate <=> Porphobilinogen + 2 H2O (R00036, EC 4.2.1.24). Catalysed by porphobilinogen synthase: hemB (ACEJ41_00495).
Step 5: Porphobilinogen => Hydroxymethylbilane. 4 Porphobilinogen + H2O <=> Hydroxymethylbilane + 4 Ammonia (R00084, EC 2.5.1.61). Catalysed by hydroxymethylbilane synthase: hemC (ACEJ41_11925).
Step 6: Hydroxymethylbilane => Uroporphyrinogen III. Reaction R03165.
Step 7: Uroporphyrinogen III => Coproporphyrinogen III. Uroporphyrinogen III <=> Coproporphyrinogen III + 4 CO2 (R03197, EC 4.1.1.37). Catalysed by uroporphyrinogen decarboxylase: hemE (ACEJ41_02630).
Step 8: Coproporphyrinogen III => Protoporphyrinogen IX. Coproporphyrinogen III + Oxygen <=> Protoporphyrinogen IX + 2 CO2 + 2 H2O (R03220, EC 1.3.3.3). Catalysed by coproporphyrinogen III oxidase: hemF (ACEJ41_00560). Alternatively: Coproporphyrinogen III + 2 S-Adenosyl-L-methionine <=> Protoporphyrinogen IX + 2 CO2 + 2 L-Methionine + 2 5'-Deoxyadenosine (R06895, EC 1.3.98.3). Catalysed by oxygen-independent coproporphyrinogen III oxidase: hemN (ACEJ41_11465).
Step 9: Protoporphyrinogen IX => Protoporphyrin. Reaction R03222 or R09489 or R12605.
Step 10: Protoporphyrin => Heme. Protoporphyrin + Fe2+ <=> Heme + 2 H+ (R00310, EC 4.98.1.1). Catalysed by protoporphyrin/coproporphyrin ferrochelatase: hemH (ACEJ41_12645).

[Riboflavin biosynthesis, plants and bacteria, GTP => riboflavin/FMN/FAD (module M00125, complete in this genome)]
Step 1: GTP => 2,5-Diamino-6-(5-phospho-D-ribosylamino)pyrimidin-4(3H)-one. GTP + 4 H2O <=> Formate + 2,5-Diamino-6-(5-phospho-D-ribosylamino)pyrimidin-4(3H)-one + 2 Orthophosphate (R00425, EC 3.5.4.25). Catalysed by 3,4-dihydroxy 2-butanone 4-phosphate synthase / GTP cyclohydrolase II: ribB (ACEJ41_01955).
Step 2: 2,5-Diamino-6-(5-phospho-D-ribosylamino)pyrimidin-4(3H)-one => 5-Amino-6-(5'-phosphoribosylamino)uracil. 2,5-Diamino-6-(5-phospho-D-ribosylamino)pyrimidin-4(3H)-one + H2O <=> 5-Amino-6-(5'-phosphoribosylamino)uracil + Ammonia (R03459, EC 3.5.4.26). Catalysed by diaminohydroxyphosphoribosylaminopyrimidine deaminase / 5-amino-6-(5-phosphoribosylamino)uracil reductase: ribD (ACEJ41_01935).
Step 3: 5-Amino-6-(5'-phosphoribosylamino)uracil => 5-Amino-6-(5'-phospho-D-ribitylamino)uracil. 5-Amino-6-(5'-phospho-D-ribitylamino)uracil + NADP+ <=> 5-Amino-6-(5'-phosphoribosylamino)uracil + NADPH + H+ (R03458, EC 1.1.1.193). Catalysed by diaminohydroxyphosphoribosylaminopyrimidine deaminase / 5-amino-6-(5-phosphoribosylamino)uracil reductase: ribD.
Step 4: 5-Amino-6-(5'-phospho-D-ribitylamino)uracil => 5-Amino-6-(1-D-ribitylamino)uracil. Reaction R07280.
Step 5: New starting compound: D-Ribulose 5-phosphate => L-3,4-Dihydroxybutan-2-one 4-phosphate. D-Ribulose 5-phosphate <=> L-3,4-Dihydroxybutan-2-one 4-phosphate + Formate (R07281, EC 4.1.99.12). Catalysed by 3,4-dihydroxy 2-butanone 4-phosphate synthase / GTP cyclohydrolase II: ribB.
Step 6: 5-Amino-6-(1-D-ribitylamino)uracil + L-3,4-Dihydroxybutan-2-one 4-phosphate => 6,7-Dimethyl-8-(D-ribityl)lumazine. 5-Amino-6-(1-D-ribitylamino)uracil + L-3,4-Dihydroxybutan-2-one 4-phosphate <=> 6,7-Dimethyl-8-(D-ribityl)lumazine + 2 H2O + Orthophosphate (R04457, EC 2.5.1.78). Catalysed by 6,7-dimethyl-8-ribityllumazine synthase: ribH (ACEJ41_01960).
Step 7: 6,7-Dimethyl-8-(D-ribityl)lumazine => Riboflavin. Reaction R00066.
Step 8: Riboflavin => FMN. Reaction R00549.
Step 9: FMN => FAD. Reaction R00161.

[Biotin biosynthesis, pimeloyl-ACP/CoA => biotin (module M00123, complete in this genome)]
Step 1: Pimeloyl-[acyl-carrier protein] => 8-Amino-7-oxononanoate. Pimeloyl-[acyl-carrier protein] + L-Alanine <=> 8-Amino-7-oxononanoate + Acyl-carrier protein + CO2 (R10124, EC 2.3.1.47). Catalysed by 8-amino-7-oxononanoate synthase: bioF (ACEJ41_12760).
Step 2: New starting compound: Pimeloyl-CoA => 8-Amino-7-oxononanoate. Pimeloyl-CoA + L-Alanine <=> 8-Amino-7-oxononanoate + CoA + CO2 (R03210, EC 2.3.1.47). Catalysed by 8-amino-7-oxononanoate synthase: bioF.
Step 3: 8-Amino-7-oxononanoate => 7,8-Diaminononanoate. S-Adenosyl-L-methionine + 8-Amino-7-oxononanoate <=> S-Adenosyl-4-methylthio-2-oxobutanoate + 7,8-Diaminononanoate (R03231, EC 2.6.1.62). Catalysed by adenosylmethionine---8-amino-7-oxononanoate aminotransferase: bioA (ACEJ41_10020).
Step 4: 7,8-Diaminononanoate => Dethiobiotin. ATP + 7,8-Diaminononanoate + CO2 <=> ADP + Orthophosphate + Dethiobiotin (R03182, EC 6.3.3.3). Catalysed by dethiobiotin synthetase: bioD (ACEJ41_01555).
Step 5: Dethiobiotin => Biotin. Dethiobiotin + Sulfur donor + 2 S-Adenosyl-L-methionine + 2 e- + 2 H+ <=> Biotin + 2 L-Methionine + 2 5'-Deoxyadenosine (R01078, EC 2.8.1.6). Catalysed by biotin synthase: bioB (ACEJ41_12765).

[Pantothenate biosynthesis, valine/L-aspartate => pantothenate (module M00119, complete in this genome)]
Step 1: L-Valine <=> 3-Methyl-2-oxobutanoic acid. Reaction R01214.
Step 2: 3-Methyl-2-oxobutanoic acid => 2-Dehydropantoate. 5,10-Methylenetetrahydrofolate + 3-Methyl-2-oxobutanoic acid + H2O <=> Tetrahydrofolate + 2-Dehydropantoate (R01226, EC 2.1.2.11). Catalysed by 3-methyl-2-oxobutanoate hydroxymethyltransferase: panB (ACEJ41_04015).
Step 3: 2-Dehydropantoate => (R)-Pantoate. (R)-Pantoate + NADP+ <=> 2-Dehydropantoate + NADPH + H+ (R02472, EC 1.1.1.169). Catalysed by 2-dehydropantoate 2-reductase: panE (ACEJ41_13095).
Step 4: New starting compound: L-Aspartate => beta-Alanine. L-Aspartate <=> beta-Alanine + CO2 (R00489, EC 4.1.1.11). Catalysed by aspartate 1-decarboxylase: panD (ACEJ41_04025).
Step 5: (R)-Pantoate + beta-Alanine => Pantothenate. ATP + (R)-Pantoate + beta-Alanine <=> AMP + Diphosphate + Pantothenate (R02473, EC 6.3.2.1). Catalysed by pantoate--beta-alanine ligase: panC (ACEJ41_04020).

[Lipoic acid biosynthesis, plants and bacteria, octanoyl-ACP => dihydrolipoyl-E2/H (module M00881, complete in this genome)]
Step 1: Octanoyl-[acp] => [Lipoyl-carrier protein E2]-N6-octanoyl-L-lysine. Octanoyl-[acp] + Lipoyl-carrier protein E2 <=> [Lipoyl-carrier protein E2]-N6-octanoyl-L-lysine + Acyl-carrier protein (R12427, EC 2.3.1.181). Catalysed by lipoyl(octanoyl) transferase: lipB (ACEJ41_11725).
Step 2: [Lipoyl-carrier protein E2]-N6-octanoyl-L-lysine => Enzyme N6-(dihydrolipoyl)lysine. [Lipoyl-carrier protein E2]-N6-octanoyl-L-lysine + [Fe-S] cluster scaffold protein carrying a [4Fe-4S]2+ cluster + 2 S-Adenosyl-L-methionine + 2 Reduced [2Fe-2S] ferredoxin + 8 H+ <=> Enzyme N6-(dihydrolipoyl)lysine + [Fe-S] cluster scaffold protein + 2 Hydrogen sulfide + 4 Fe2+ + 2 L-Methionine + 2 5'-Deoxyadenosine + 2 Oxidized [2Fe-2S] ferredoxin (R12423, EC 2.8.1.8). Catalysed by lipoyl synthase: lipA (ACEJ41_11720).
Step 3: From the substrate of step 1: Octanoyl-[acp] => [Glycine cleavage system H]-N6-octanoyl-L-lysine. Octanoyl-[acp] + Glycine cleavage system H <=> [Glycine cleavage system H]-N6-octanoyl-L-lysine + Acyl-carrier protein (R12428, EC 2.3.1.181). Catalysed by lipoyl(octanoyl) transferase: lipB.
Step 4: [Glycine cleavage system H]-N6-octanoyl-L-lysine => Dihydrolipoylprotein. [Glycine cleavage system H]-N6-octanoyl-L-lysine + [Fe-S] cluster scaffold protein carrying a [4Fe-4S]2+ cluster + 2 S-Adenosyl-L-methionine + 2 Reduced [2Fe-2S] ferredoxin + 8 H+ <=> Dihydrolipoylprotein + [Fe-S] cluster scaffold protein + 2 Hydrogen sulfide + 4 Fe2+ + 2 L-Methionine + 2 5'-Deoxyadenosine + 2 Oxidized [2Fe-2S] ferredoxin (R12424, EC 2.8.1.8). Catalysed by lipoyl synthase: lipA.

[Adenine ribonucleotide biosynthesis, IMP => ADP,ATP (module M00049, complete in this genome)]
Step 1: IMP => N6-(1,2-Dicarboxyethyl)-AMP. Reaction R01135.
Step 2: N6-(1,2-Dicarboxyethyl)-AMP => AMP. N6-(1,2-Dicarboxyethyl)-AMP <=> Fumarate + AMP (R01083, EC 4.3.2.2). Catalysed by adenylosuccinate lyase: purB (ACEJ41_07425).
Step 3: AMP => ADP. Reaction R00127 or R00333.
Step 4: ADP => ATP. ATP + NDP <=> ADP + Nucleoside triphosphate (R00331, EC 2.7.4.6). Catalysed by nucleoside-diphosphate kinase: ndk (ACEJ41_06965).

[Pimeloyl-ACP biosynthesis, BioC-BioH pathway, malonyl-ACP => pimeloyl-ACP (module M00572, partly present)]
Step 1: Malonyl-[acyl-carrier protein] => Malonyl-[acp] methyl ester. S-Adenosyl-L-methionine + Malonyl-[acyl-carrier protein] <=> S-Adenosyl-L-homocysteine + Malonyl-[acp] methyl ester (R09543, EC 2.1.1.197). Catalysed by malonyl-CoA O-methyltransferase: bioC (ACEJ41_12750).
Step 2: Malonyl-[acp] methyl ester => 3-Ketoglutaryl-[acp] methyl ester. Malonyl-[acp] methyl ester + Malonyl-[acyl-carrier protein] <=> 3-Ketoglutaryl-[acp] methyl ester + CO2 + Acyl-carrier protein (R10115, EC 2.3.1.179). Catalysed by 3-oxoacyl-[acyl-carrier-protein] synthase II: fabF (ACEJ41_08275).
Step 3: 3-Ketoglutaryl-[acp] methyl ester => 3-Hydroxyglutaryl-[acp] methyl ester. 3-Ketoglutaryl-[acp] methyl ester + NADPH + H+ <=> 3-Hydroxyglutaryl-[acp] methyl ester + NADP+ (R10116, EC 1.1.1.100). Catalysed by 3-oxoacyl-[acyl-carrier protein] reductase: fabG (ACEJ41_00625), fabG (ACEJ41_08285).
Step 4: 3-Hydroxyglutaryl-[acp] methyl ester => Enoylglutaryl-[acp] methyl ester. 3-Hydroxyglutaryl-[acp] methyl ester <=> Enoylglutaryl-[acp] methyl ester + H2O (R10117, EC 4.2.1.59). Catalysed by 3-hydroxyacyl-[acyl-carrier-protein] dehydratase: fabZ (ACEJ41_02760).
Step 5: Enoylglutaryl-[acp] methyl ester => Glutaryl-[acp] methyl ester. Reaction R10118.
Step 6: Glutaryl-[acp] methyl ester => 3-Ketopimeloyl-[acp] methyl ester. Glutaryl-[acp] methyl ester + Malonyl-[acyl-carrier protein] <=> 3-Ketopimeloyl-[acp] methyl ester + CO2 + Acyl-carrier protein (R10119, EC 2.3.1.179). Catalysed by 3-oxoacyl-[acyl-carrier-protein] synthase II: fabF.
Step 7: 3-Ketopimeloyl-[acp] methyl ester => 3-Hydroxypimeloyl-[acp] methyl ester. 3-Ketopimeloyl-[acp] methyl ester + NADPH + H+ <=> 3-Hydroxypimeloyl-[acp] methyl ester + NADP+ (R10120, EC 1.1.1.100). Catalysed by 3-oxoacyl-[acyl-carrier protein] reductase: fabG.
Step 8: 3-Hydroxypimeloyl-[acp] methyl ester => Enoylpimeloyl-[acp] methyl ester. 3-Hydroxypimeloyl-[acp] methyl ester <=> Enoylpimeloyl-[acp] methyl ester + H2O (R10121, EC 4.2.1.59). Catalysed by 3-hydroxyacyl-[acyl-carrier-protein] dehydratase: fabZ.
Step 9: Enoylpimeloyl-[acp] methyl ester => Pimeloyl-[acyl-carrier protein] methyl ester. Reaction R10122.
Step 10: Pimeloyl-[acyl-carrier protein] methyl ester => Pimeloyl-[acyl-carrier protein]. Pimeloyl-[acyl-carrier protein] methyl ester + H2O <=> Pimeloyl-[acyl-carrier protein] + Methanol (R09725, EC 3.1.1.85). Catalysed by pimeloyl-[acyl-carrier protein] methyl ester esterase: bioH (ACEJ41_12755).

[Siroheme biosynthesis, glutamyl-tRNA => siroheme (module M00846, partly present)]
Step 1: L-Glutamyl-tRNA(Glu) => (S)-4-Amino-5-oxopentanoate. Reaction R04109 (hemA), as in step 2 of module M00121.
Step 2: (S)-4-Amino-5-oxopentanoate => 5-Aminolevulinate. Reaction R02272 (hemL), as in step 3 of module M00121.
Step 3: 5-Aminolevulinate => Porphobilinogen. Reaction R00036 (hemB), as in step 4 of module M00121.
Step 4: Porphobilinogen => Hydroxymethylbilane. Reaction R00084 (hemC), as in step 5 of module M00121.
Step 5: Hydroxymethylbilane => Uroporphyrinogen III. Reaction R03165.
Step 6: Uroporphyrinogen III => Precorrin 2. 2 S-Adenosyl-L-methionine + Uroporphyrinogen III <=> 2 S-Adenosyl-L-homocysteine + Precorrin 2 (R03194, EC 2.1.1.107). Catalysed by uroporphyrin-III C-methyltransferase / precorrin-2 dehydrogenase / sirohydrochlorin ferrochelatase: cobA (ACEJ41_02410).
Step 7: Precorrin 2 => Sirohydrochlorin. Precorrin 2 + NAD+ <=> Sirohydrochlorin + NADH + H+ (R03947, EC 1.3.1.76). Catalysed by uroporphyrin-III C-methyltransferase / precorrin-2 dehydrogenase / sirohydrochlorin ferrochelatase: cobA.
Step 8: Sirohydrochlorin => Siroheme. Siroheme + 2 H+ <=> Fe2+ + Sirohydrochlorin (R02864, EC 4.99.1.4). Catalysed by uroporphyrin-III C-methyltransferase / precorrin-2 dehydrogenase / sirohydrochlorin ferrochelatase: cobA.

[Ubiquinone biosynthesis, prokaryotes, chorismate (+ polyprenyl-PP) => ubiquinol (module M00117, partly present)]
Step 1: Chorismate <=> 4-Hydroxybenzoate. Reaction R01302.
Step 2: 4-Hydroxybenzoate + all-trans-Polyprenyl diphosphate => 4-Hydroxy-3-polyprenylbenzoate. all-trans-Polyprenyl diphosphate + 4-Hydroxybenzoate <=> 4-Hydroxy-3-polyprenylbenzoate + Diphosphate (R05000, EC 2.5.1.39). Catalysed by 4-hydroxybenzoate polyprenyltransferase: ubiA (ACEJ41_12775).
Step 3: 4-Hydroxy-3-polyprenylbenzoate => 2-Polyprenylphenol. Reaction R04985.
Step 4: 2-Polyprenylphenol => 2-Polyprenyl-6-hydroxyphenol. Reaction R08768.
Step 5: 2-Polyprenyl-6-hydroxyphenol => 2-Polyprenyl-6-methoxyphenol. 2-Polyprenyl-6-hydroxyphenol + S-Adenosyl-L-methionine <=> 2-Polyprenyl-6-methoxyphenol + S-Adenosyl-L-homocysteine (R08769, EC 2.1.1.222). Catalysed by 2-polyprenyl-6-hydroxyphenyl methylase / 3-demethylubiquinone-9 3-methyltransferase: ubiG (ACEJ41_04695), ubiG (ACEJ41_06030).
Step 6: 2-Polyprenyl-6-methoxyphenol => 2-Methoxy-6-all-trans-polyprenyl-1,4-benzoquinol. 2-Polyprenyl-6-methoxyphenol + Oxygen <=> 2-Methoxy-6-all-trans-polyprenyl-1,4-benzoquinol + H2O (R12658, EC 1.14.13.-). Catalysed by 2-octaprenyl-6-methoxyphenol hydroxylase: ubiH (ACEJ41_10130).
Step 7: 2-Methoxy-6-all-trans-polyprenyl-1,4-benzoquinol => 5-Methoxy-2-methyl-3-(all-trans-polyprenyl)benzene-1,4-diol. S-Adenosyl-L-methionine + 2-Methoxy-6-all-trans-polyprenyl-1,4-benzoquinol <=> S-Adenosyl-L-homocysteine + 5-Methoxy-2-methyl-3-(all-trans-polyprenyl)benzene-1,4-diol (R09737, EC 2.1.1.201). Catalysed by demethylmenaquinone methyltransferase / 2-methoxy-6-polyprenyl-1,4-benzoquinol methylase: ubiE (ACEJ41_11800).
Step 8: 5-Methoxy-2-methyl-3-(all-trans-polyprenyl)benzene-1,4-diol => 3-Demethylubiquinol. Reaction R12067.
Step 9: 3-Demethylubiquinol => Ubiquinol. S-Adenosyl-L-methionine + 3-Demethylubiquinol <=> S-Adenosyl-L-homocysteine + Ubiquinol (R12657, EC 2.1.1.64). Catalysed by 2-polyprenyl-6-hydroxyphenyl methylase / 3-demethylubiquinone-9 3-methyltransferase: ubiG.

[Pyridoxal phosphate biosynthesis, erythrose-4P => pyridoxal-P (module M00124, partly present)]
Step 1: D-Erythrose 4-phosphate <=> 4-Phospho-D-erythronate. Reaction R01825.
Step 2: 4-Phospho-D-erythronate <=> 2-Oxo-3-hydroxy-4-phosphobutanoate. Reaction R04210.
Step 3: 2-Oxo-3-hydroxy-4-phosphobutanoate <=> O-Phospho-4-hydroxy-L-threonine. O-Phospho-4-hydroxy-L-threonine + 2-Oxoglutarate <=> 2-Oxo-3-hydroxy-4-phosphobutanoate + L-Glutamate (R05085, EC 2.6.1.52). Catalysed by phosphoserine aminotransferase: serC (ACEJ41_05835).
Step 4: O-Phospho-4-hydroxy-L-threonine => 2-Amino-3-oxo-4-phosphonooxybutyrate. O-Phospho-4-hydroxy-L-threonine + NAD+ <=> 2-Amino-3-oxo-4-phosphonooxybutyrate + NADH + H+ (R05681, EC 1.1.1.262). Catalysed by 4-hydroxythreonine-4-phosphate dehydrogenase: pdxA (ACEJ41_10820).
Step 5: 2-Amino-3-oxo-4-phosphonooxybutyrate => 3-Amino-2-oxopropyl phosphate. 2-Amino-3-oxo-4-phosphonooxybutyrate <=> 3-Amino-2-oxopropyl phosphate + CO2 (R07406, EC 1.1.1.262). Catalysed by 4-hydroxythreonine-4-phosphate dehydrogenase: pdxA.
Step 6: 3-Amino-2-oxopropyl phosphate => Pyridoxine phosphate. Reaction R05838.
Step 7: Pyridoxine phosphate => Pyridoxal phosphate. Pyridoxine phosphate + Oxygen <=> Hydrogen peroxide + Pyridoxal phosphate (R00278, EC 1.4.3.5). Catalysed by pyridoxamine 5'-phosphate oxidase: pdxH (ACEJ41_02660).

[Thiamine biosynthesis, archaea, AIR (+ NAD+) => TMP/TPP (module M00896, partly present)]
Step 1: Glycine + NAD+ => ADP-5-ethyl-4-methylthiazole-2-carboxylate. Reaction R12026.
Step 2: ADP-5-ethyl-4-methylthiazole-2-carboxylate => 2-(2-Carboxy-4-methylthiazol-5-yl)ethyl phosphate. Reaction R10711.
Step 3: New starting compound: Aminoimidazole ribotide => 4-Amino-2-methyl-5-(phosphooxymethyl)pyrimidine. Aminoimidazole ribotide + S-Adenosyl-L-methionine <=> 4-Amino-2-methyl-5-(phosphooxymethyl)pyrimidine + 5'-Deoxyadenosine + L-Methionine + Formate + CO (R03472, EC 4.1.99.17). Catalysed by phosphomethylpyrimidine synthase: thiC (ACEJ41_10870).
Step 4: 4-Amino-2-methyl-5-(phosphooxymethyl)pyrimidine => 4-Amino-5-hydroxymethyl-2-methylpyrimidine diphosphate. ATP + 4-Amino-2-methyl-5-(phosphooxymethyl)pyrimidine <=> ADP + 4-Amino-5-hydroxymethyl-2-methylpyrimidine diphosphate (R04509, EC 2.7.4.7). Catalysed by hydroxymethylpyrimidine/phosphomethylpyrimidine kinase: thiD (ACEJ41_03885).
Step 5: 4-Amino-5-hydroxymethyl-2-methylpyrimidine diphosphate + 2-(2-Carboxy-4-methylthiazol-5-yl)ethyl phosphate => Thiamin monophosphate. 4-Amino-5-hydroxymethyl-2-methylpyrimidine diphosphate + 2-(2-Carboxy-4-methylthiazol-5-yl)ethyl phosphate <=> Thiamin monophosphate + Diphosphate + CO2 (R10712, EC 2.5.1.3). Catalysed by thiamine-phosphate pyrophosphorylase: thiE (ACEJ41_02315).
Step 6: Thiamin monophosphate => Thiamin diphosphate. ATP + Thiamin monophosphate <=> ADP + Thiamin diphosphate (R00617, EC 2.7.4.16). Catalysed by thiamine-monophosphate kinase: thiL (ACEJ41_01970).

[Pyrimidine ribonucleotide biosynthesis, UMP => UDP/UTP,CDP/CTP (module M00052, partly present)]
Step 1: UMP <=> UDP. ATP + UMP <=> ADP + UDP (R00158, EC 2.7.4.22). Catalysed by uridylate kinase: pyrH (ACEJ41_09005).
Step 2: UDP <=> UTP. ATP + UDP <=> ADP + UTP (R00156, EC 2.7.4.6). Catalysed by nucleoside-diphosphate kinase: ndk.
Step 3: UTP => CTP. Reaction R00571 or R00573.
Step 4: CTP <=> CDP. ATP + CDP <=> ADP + CTP (R00570, EC 2.7.4.6). Catalysed by nucleoside-diphosphate kinase: ndk.

[C1-unit interconversion, prokaryotes (module M00140, partly present)]
Step 1: Tetrahydrofolate => 5,10-Methylenetetrahydrofolate. 5,10-Methylenetetrahydrofolate + Glycine + H2O <=> Tetrahydrofolate + L-Serine (R00945, EC 2.1.2.1). Catalysed by glycine hydroxymethyltransferase: glyA (ACEJ41_01925).
Step 2: 5,10-Methylenetetrahydrofolate <=> 5,10-Methenyltetrahydrofolate. 5,10-Methylenetetrahydrofolate + NADP+ <=> 5,10-Methenyltetrahydrofolate + NADPH (R01220, EC 1.5.1.5). Catalysed by methylenetetrahydrofolate dehydrogenase (NADP+) / methenyltetrahydrofolate cyclohydrolase: folD (ACEJ41_06925).
Step 3: 5,10-Methenyltetrahydrofolate <=> 10-Formyltetrahydrofolate. 5,10-Methenyltetrahydrofolate + H2O <=> 10-Formyltetrahydrofolate + H+ (R01655, EC 3.5.4.9). Catalysed by methylenetetrahydrofolate dehydrogenase (NADP+) / methenyltetrahydrofolate cyclohydrolase: folD.
Step 4: 10-Formyltetrahydrofolate => Tetrahydrofolate. Reaction R00943.

[NAD biosynthesis, aspartate => quinolinate => NAD (module M00115, partly present)]
Step 1: L-Aspartate => Iminoaspartate. Reaction R00481 or R07410 or R07407.
Step 2: Iminoaspartate => Quinolinate. Quinolinate + 2 H2O + Orthophosphate <=> Iminoaspartate + Glycerone phosphate (R04292, EC 2.5.1.72). Catalysed by quinolinate synthase: nadA (ACEJ41_11515).
Step 3: Quinolinate => Nicotinate D-ribonucleotide. Nicotinate D-ribonucleotide + Diphosphate + CO2 <=> Quinolinate + 5-Phospho-alpha-D-ribose 1-diphosphate (R03348, EC 2.4.2.19). Catalysed by nicotinate-nucleotide pyrophosphorylase (carboxylating): nadC (ACEJ41_09810).
Step 4: Nicotinate D-ribonucleotide => Deamino-NAD+. ATP + Nicotinate D-ribonucleotide <=> Diphosphate + Deamino-NAD+ (R03005, EC 2.7.7.18). Catalysed by nicotinate-nucleotide adenylyltransferase: nadD (ACEJ41_03605).
Step 5: Deamino-NAD+ => NAD+. Reaction R00189 or R00257.

[Further reactions]
* Demethylmenaquinol => Menaquinol. Demethylmenaquinol + S-Adenosyl-L-methionine <=> Menaquinol + S-Adenosyl-L-homocysteine (R09736, EC 2.1.1.163). Catalysed by demethylmenaquinone methyltransferase / 2-methoxy-6-polyprenyl-1,4-benzoquinol methylase: ubiE.
* Coproporphyrin III => Fe-coproporphyrin III. Fe-coproporphyrin III + 2 H+ <=> Coproporphyrin III + Fe2+ (R11329, EC 4.99.1.9). Catalysed by protoporphyrin/coproporphyrin ferrochelatase: hemH.
* 3-Hydroxy-L-kynurenine => 3-Hydroxyanthranilate. 3-Hydroxy-L-kynurenine + H2O <=> 3-Hydroxyanthranilate + L-Alanine (R02668, EC 3.7.1.3). Catalysed by kynureninase: kynU (ACEJ41_07895).
* 3-Hydroxyanthranilate => 2-Amino-3-carboxymuconate semialdehyde. 3-Hydroxyanthranilate + Oxygen <=> 2-Amino-3-carboxymuconate semialdehyde (R02665, EC 1.13.11.6). Catalysed by 3-hydroxyanthranilate 3,4-dioxygenase: ACEJ41_07890.
* 7,8-Dihydroneopterin => 6-(Hydroxymethyl)-7,8-dihydropterin. 7,8-Dihydroneopterin <=> Glycolaldehyde + 6-(Hydroxymethyl)-7,8-dihydropterin (R03504, EC 4.1.2.25). Catalysed by 7,8-dihydroneopterin aldolase/epimerase/oxygenase: folB (ACEJ41_12100).
* 6-(Hydroxymethyl)-7,8-dihydropterin => Dihydropteroate. 6-(Hydroxymethyl)-7,8-dihydropterin + 4-Aminobenzoate <=> Dihydropteroate + H2O (R03066, EC 2.5.1.15). Catalysed by dihydropteroate synthase: folP (ACEJ41_02820).
* 6-Hydroxymethyl-7,8-dihydropterin diphosphate => Dihydropteroate. 6-Hydroxymethyl-7,8-dihydropterin diphosphate + 4-Aminobenzoate <=> Diphosphate + Dihydropteroate (R03067, EC 2.5.1.15). Catalysed by dihydropteroate synthase: folP.
* Dihydropteroate => Dihydrofolate. ATP + Dihydropteroate + L-Glutamate <=> ADP + Orthophosphate + Dihydrofolate (R02237, EC 6.3.2.12, 6.3.2.17). Catalysed by dihydrofolate synthase / folylpolyglutamate synthase: folC (ACEJ41_03515).
* D-Glucose 1-phosphate => UDP-glucose. UTP + D-Glucose 1-phosphate <=> Diphosphate + UDP-glucose (R00289, EC 2.7.7.9). Catalysed by UTP--glucose-1-phosphate uridylyltransferase: galU (ACEJ41_06985).
* UDP-glucose => UDP-glucuronate. UDP-glucose + H2O + 2 NAD+ <=> UDP-glucuronate + 2 NADH + 2 H+ (R00286, EC 1.1.1.22). Catalysed by UDPglucose 6-dehydrogenase: ACEJ41_04810.
* Pantetheine 4'-phosphate => Dephospho-CoA. ATP + Pantetheine 4'-phosphate <=> Diphosphate + Dephospho-CoA (R03035, EC 2.7.7.3). Catalysed by pantetheine-phosphate adenylyltransferase: coaD (ACEJ41_04455).
* Thiamin monophosphate => Thiamine. Thiamin monophosphate + H2O <=> Thiamine + Orthophosphate (R02135, EC 3.1.3.1). Catalysed by alkaline phosphatase: ACEJ41_02675.
* L-Glutamine => Carbamoyl phosphate. 2 ATP + L-Glutamine + HCO3- + H2O <=> 2 ADP + Orthophosphate + L-Glutamate + Carbamoyl phosphate (R00575, EC 6.3.5.5). Catalysed by carbamoyl-phosphate synthase large subunit: carB (ACEJ41_04835); carbamoyl-phosphate synthase small subunit: carA (ACEJ41_04830).
* Orotate + 5-Phospho-alpha-D-ribose 1-diphosphate => Orotidine 5'-phosphate. Orotidine 5'-phosphate + Diphosphate <=> Orotate + 5-Phospho-alpha-D-ribose 1-diphosphate (R01870, EC 2.4.2.10). Catalysed by orotate phosphoribosyltransferase: pyrE (ACEJ41_12230).
* Orotidine 5'-phosphate => UMP. Orotidine 5'-phosphate <=> UMP + CO2 (R00965, EC 4.1.1.23). Catalysed by orotidine-5'-phosphate decarboxylase: pyrF (ACEJ41_12530).
* Dephospho-CoA => CoA. ATP + Dephospho-CoA <=> ADP + CoA (R00130, EC 2.7.1.24). Catalysed by dephospho-CoA kinase: coaE (ACEJ41_02100).
* 8-Amino-7-(carboxyamino)nonanoate => Dethiobiotin. 8-Amino-7-(carboxyamino)nonanoate + ATP <=> Dethiobiotin + ADP + Orthophosphate (R12934, EC 6.3.3.3). Catalysed by dethiobiotin synthetase: bioD.
* gamma-L-Glutamyl-L-cysteine => Glutathione. ATP + gamma-L-Glutamyl-L-cysteine + Glycine <=> ADP + Orthophosphate + Glutathione (R00497, EC 6.3.2.3). Catalysed by glutathione synthase: gshB (ACEJ41_10065).
* 7,8-Dihydroneopterin 3'-triphosphate => 7,8-Dihydroneopterin. 7,8-Dihydroneopterin 3'-triphosphate + 3 H2O <=> 7,8-Dihydroneopterin + 3 Orthophosphate (R04620, EC 3.1.3.1). Catalysed by alkaline phosphatase: ACEJ41_02675.
* Phylloquinone => Phylloquinol. Phylloquinone + NADH + H+ <=> Phylloquinol + NAD+ (R03816, EC 1.6.5.2). Catalysed by NAD(P)H dehydrogenase (quinone): wrbA (ACEJ41_03100).
* GTP => 7,8-Dihydroneopterin 3'-triphosphate. GTP + H2O <=> 7,8-Dihydroneopterin 3'-triphosphate + Formate (R00424, EC 3.5.4.16). Catalysed by GTP cyclohydrolase IA: folE (ACEJ41_12870); GTP cyclohydrolase IB: folE2 (ACEJ41_04720).
* 7,8-Dihydroneopterin 3'-triphosphate => 6-Pyruvoyltetrahydropterin. 7,8-Dihydroneopterin 3'-triphosphate <=> 6-Pyruvoyltetrahydropterin + Triphosphate (R04286, EC 4.2.3.12). Catalysed by 6-pyruvoyltetrahydropterin/6-carboxytetrahydropterin synthase: queD (ACEJ41_01565).
* 4-Methyl-5-(2-phosphooxyethyl)thiazole + 4-Amino-5-hydroxymethyl-2-methylpyrimidine diphosphate => Thiamin monophosphate. 4-Amino-5-hydroxymethyl-2-methylpyrimidine diphosphate + 4-Methyl-5-(2-phosphooxyethyl)thiazole <=> Diphosphate + Thiamin monophosphate (R03223, EC 2.5.1.3). Catalysed by thiamine-phosphate pyrophosphorylase: thiE.
* Menaquinone => Menaquinol. Menaquinone + H+ + NADH <=> Menaquinol + NAD+ (R02964, EC 1.6.5.2). Catalysed by NAD(P)H dehydrogenase (quinone): wrbA.
* Tetrahydrofolate <=> THF-L-glutamate. ATP + Tetrahydrofolate + L-Glutamate <=> ADP + Orthophosphate + THF-L-glutamate (R00942, EC 6.3.2.17). Catalysed by dihydrofolate synthase / folylpolyglutamate synthase: folC.
* UDP-glucuronate <=> UDP-D-galacturonate (R01385, EC 5.1.3.6). Catalysed by UDP-glucuronate 4-epimerase: ACEJ41_11385.
* 4-Amino-5-hydroxymethyl-2-methylpyrimidine => 4-Amino-2-methyl-5-(phosphooxymethyl)pyrimidine. ATP + 4-Amino-5-hydroxymethyl-2-methylpyrimidine <=> ADP + 4-Amino-2-methyl-5-(phosphooxymethyl)pyrimidine (R03471, EC 2.7.1.49). Catalysed by hydroxymethylpyrimidine/phosphomethylpyrimidine kinase: thiD.
* Enzyme N6-(dihydrolipoyl)lysine <=> Enzyme N6-(lipoyl)lysine. Enzyme N6-(dihydrolipoyl)lysine + NAD+ <=> Enzyme N6-(lipoyl)lysine + NADH + H+ (R07618, EC 1.8.1.4). Catalysed by dihydrolipoyl dehydrogenase: lpdA (ACEJ41_07455), lpdA (ACEJ41_11120).
* Pyridoxal <=> Pyridoxal phosphate. ATP + Pyridoxal <=> ADP + Pyridoxal phosphate (R00174, EC 2.7.1.35). Catalysed by pyridoxine kinase: pdxY (ACEJ41_07705).
* L-Methionine => S-Adenosyl-L-methionine. Orthophosphate + Diphosphate + S-Adenosyl-L-methionine <=> ATP + L-Methionine + H2O (R00177, EC 2.5.1.6). Catalysed by S-adenosylmethionine synthetase: metK (ACEJ41_10340).
* Pyridoxine <=> Pyridoxine phosphate. ATP + Pyridoxine <=> ADP + Pyridoxine phosphate (R01909, EC 2.7.1.35). Catalysed by pyridoxine kinase: pdxY.
* THF-polyglutamate <=> THF-polyglutamate. ATP + THF-polyglutamate(n) + L-Glutamate <=> ADP + Orthophosphate + THF-polyglutamate(n+1) (R04241, EC 6.3.2.17). Catalysed by dihydrofolate synthase / folylpolyglutamate synthase: folC.

[Other genes on the map]
* folK (ACEJ41_04010): 2-amino-4-hydroxy-6-hydroxymethyldihydropteridine diphosphokinase [K00950; EC 2.7.6.3]
* folK (ACEJ41_12090): 2-amino-4-hydroxy-6-hydroxymethyldihydropteridine diphosphokinase [K00950; EC 2.7.6.3]

[Modules complete in this genome]
* Riboflavin biosynthesis, plants and bacteria, GTP => riboflavin/FMN/FAD (M00125)
* Adenine ribonucleotide biosynthesis, IMP => ADP,ATP (M00049)
* Pantothenate biosynthesis, valine/L-aspartate => pantothenate (M00119)
* Coenzyme A biosynthesis, pantothenate => CoA (M00120)
* Heme biosynthesis, plants and bacteria, glutamate => heme (M00121)
* Biotin biosynthesis, pimeloyl-ACP/CoA => biotin (M00123)
* Lipoic acid biosynthesis, plants and bacteria, octanoyl-ACP => dihydrolipoyl-E2/H (M00881)
